A KEGG organism pathway
Organism: Rickettsia rickettsii Hlp#2 (Prokaryotes > Bacteria > Alphaproteobacteria > Rickettsia)
Derived from the reference map by orthology, which does not show that the pathway is active here.

Reactions:
- UDP-N-acetyl-alpha-D-glucosamine => UDP-N-acetyl-3-(1-carboxyvinyl)-D-glucosamine. Phosphoenolpyruvate + UDP-N-acetyl-alpha-D-glucosamine <=> UDP-N-acetyl-3-(1-carboxyvinyl)-D-glucosamine + Orthophosphate (R00660, EC 2.5.1.7). Catalysed by UDP-N-acetylglucosamine 1-carboxyvinyltransferase: RPK_04840.
- UDP-N-acetyl-3-(1-carboxyvinyl)-D-glucosamine => UDP-N-acetylmuramate. UDP-N-acetylmuramate + NAD+ <=> UDP-N-acetyl-3-(1-carboxyvinyl)-D-glucosamine + NADH + H+ (R03191, EC 1.3.1.98). Catalysed by UDP-N-acetylmuramate dehydrogenase: murB (RPK_01860).
- UDP-N-acetylmuramate => UDP-N-acetylmuramoyl-L-alanine. ATP + UDP-N-acetylmuramate + L-Alanine <=> ADP + Orthophosphate + UDP-N-acetylmuramoyl-L-alanine (R03193, EC 6.3.2.8). Catalysed by UDP-N-acetylmuramate--alanine ligase: murC (RPK_01855).
- UDP-N-acetylmuramoyl-L-alanine => UDP-N-acetylmuramoyl-L-alanyl-D-glutamate. ATP + UDP-N-acetylmuramoyl-L-alanine + D-Glutamate <=> ADP + Orthophosphate + UDP-N-acetylmuramoyl-L-alanyl-D-glutamate (R02783, EC 6.3.2.9). Catalysed by UDP-N-acetylmuramoylalanine--D-glutamate ligase: murD (RPK_03340).
- UDP-N-acetylmuramoyl-L-alanyl-gamma-D-glutamyl-L-lysine + D-Alanyl-D-alanine => UDPMurNAc(oyl-L-Ala-D-gamma-Glu-L-Lys-D-Ala-D-Ala). ATP + UDP-N-acetylmuramoyl-L-alanyl-gamma-D-glutamyl-L-lysine + D-Alanyl-D-alanine <=> ADP + Orthophosphate + UDPMurNAc(oyl-L-Ala-D-gamma-Glu-L-Lys-D-Ala-D-Ala) (R04573, EC 6.3.2.10). Catalysed by UDP-N-acetylmuramoyl-tripeptide--D-alanyl-D-alanine ligase: RPK_04990.
- UDPMurNAc(oyl-L-Ala-D-gamma-Glu-L-Lys-D-Ala-D-Ala) + di-trans,poly-cis-Undecaprenyl phosphate => MurAc(oyl-L-Ala-D-gamma-Glu-L-Lys-D-Ala-D-Ala)-diphospho-undecaprenol. UDPMurNAc(oyl-L-Ala-D-gamma-Glu-L-Lys-D-Ala-D-Ala) + di-trans,poly-cis-Undecaprenyl phosphate <=> UMP + MurAc(oyl-L-Ala-D-gamma-Glu-L-Lys-D-Ala-D-Ala)-diphospho-undecaprenol (R05629, EC 2.7.8.13). Catalysed by phospho-N-acetylmuramoyl-pentapeptide-transferase: mraY (RPK_04985).
- MurAc(oyl-L-Ala-D-gamma-Glu-L-Lys-D-Ala-D-Ala)-diphospho-undecaprenol => Undecaprenyl-diphospho-N-acetylmuramoyl-(N-acetylglucosamine)-L-alanyl-gamma-D-glutamyl-L-lysyl-D-alanyl-D-alanine. MurAc(oyl-L-Ala-D-gamma-Glu-L-Lys-D-Ala-D-Ala)-diphospho-undecaprenol + UDP-N-acetyl-alpha-D-glucosamine <=> Undecaprenyl-diphospho-N-acetylmuramoyl-(N-acetylglucosamine)-L-alanyl-gamma-D-glutamyl-L-lysyl-D-alanyl-D-alanine + UDP (R05662, EC 2.4.1.227). Catalysed by UDP-N-acetylglucosamine--N-acetylmuramyl-(pentapeptide) pyrophosphoryl-undecaprenol N-acetylglucosamine transferase: murG (RPK_03330).
- UDP-N-acetylmuramoyl-L-alanyl-D-glutamate => UDP-N-acetylmuramoyl-L-alanyl-gamma-D-glutamyl-meso-2,6-diaminopimelate. ATP + UDP-N-acetylmuramoyl-L-alanyl-D-glutamate + meso-2,6-Diaminoheptanedioate <=> ADP + Orthophosphate + UDP-N-acetylmuramoyl-L-alanyl-gamma-D-glutamyl-meso-2,6-diaminopimelate (R02788, EC 6.3.2.13). Catalysed by UDP-N-acetylmuramoyl-L-alanyl-D-glutamate--2,6-diaminopimelate ligase: murE (RPK_04995).
- UDP-N-acetylmuramoyl-L-alanyl-gamma-D-glutamyl-meso-2,6-diaminopimelate + D-Alanyl-D-alanine => UDP-N-acetylmuramoyl-L-alanyl-D-glutamyl-6-carboxy-L-lysyl-D-alanyl-D-alanine. ATP + UDP-N-acetylmuramoyl-L-alanyl-gamma-D-glutamyl-meso-2,6-diaminopimelate + D-Alanyl-D-alanine <=> ADP + Orthophosphate + UDP-N-acetylmuramoyl-L-alanyl-D-glutamyl-6-carboxy-L-lysyl-D-alanyl-D-alanine (R04617, EC 6.3.2.10). Catalysed by UDP-N-acetylmuramoyl-tripeptide--D-alanyl-D-alanine ligase: RPK_04990.
- UDP-N-acetylmuramoyl-L-alanyl-D-glutamyl-6-carboxy-L-lysyl-D-alanyl-D-alanine + di-trans,poly-cis-Undecaprenyl phosphate => Undecaprenyl-diphospho-N-acetylmuramoyl-L-alanyl-D-glutamyl-meso-2,6-diaminopimeloyl-D-alanyl-D-alanine. UDP-N-acetylmuramoyl-L-alanyl-D-glutamyl-6-carboxy-L-lysyl-D-alanyl-D-alanine + di-trans,poly-cis-Undecaprenyl phosphate <=> UMP + Undecaprenyl-diphospho-N-acetylmuramoyl-L-alanyl-D-glutamyl-meso-2,6-diaminopimeloyl-D-alanyl-D-alanine (R05630, EC 2.7.8.13). Catalysed by phospho-N-acetylmuramoyl-pentapeptide-transferase: mraY.
- Undecaprenyl-diphospho-N-acetylmuramoyl-L-alanyl-D-glutamyl-meso-2,6-diaminopimeloyl-D-alanyl-D-alanine => Undecaprenyl-diphospho-N-acetylmuramoyl-(N-acetylglucosamine)-L-alanyl-D-glutamyl-meso-2,6-diaminopimeloyl-D-alanyl-D-alanine. Undecaprenyl-diphospho-N-acetylmuramoyl-L-alanyl-D-glutamyl-meso-2,6-diaminopimeloyl-D-alanyl-D-alanine + UDP-N-acetyl-alpha-D-glucosamine <=> Undecaprenyl-diphospho-N-acetylmuramoyl-(N-acetylglucosamine)-L-alanyl-D-glutamyl-meso-2,6-diaminopimeloyl-D-alanyl-D-alanine + UDP (R05032, EC 2.4.1.227). Catalysed by UDP-N-acetylglucosamine--N-acetylmuramyl-(pentapeptide) pyrophosphoryl-undecaprenol N-acetylglucosamine transferase: murG.
- UDP-N-acetyl-3-(1-carboxyvinyl)-D-glucosamine => UDP-N-acetylmuramate. UDP-N-acetylmuramate + NADP+ <=> UDP-N-acetyl-3-(1-carboxyvinyl)-D-glucosamine + NADPH + H+ (R03192, EC 1.3.1.98). Catalysed by UDP-N-acetylmuramate dehydrogenase: murB.
- D-Alanine <=> D-Alanyl-D-alanine. ATP + 2 D-Alanine <=> ADP + Orthophosphate + D-Alanyl-D-alanine (R01150, EC 6.3.2.4). Catalysed by D-alanine-D-alanine ligase: ddl (RPK_01865).
- trans,trans-Farnesyl diphosphate => di-trans,poly-cis-Undecaprenyl diphosphate. trans,trans-Farnesyl diphosphate + 8 Isopentenyl diphosphate <=> di-trans,poly-cis-Undecaprenyl diphosphate + 8 Diphosphate (R06447, EC 2.5.1.31). Catalysed by undecaprenyl diphosphate synthase: RPK_03175.

Other genes on the map:
- RPK_04710: penicillin-binding protein [K03587; EC 3.4.16.4]
- RPK_03335: peptidoglycan glycosyltransferase [K03588; EC 2.4.99.28]
- RPK_06785: multimodular transpeptidase-transglycosylase PBP 1A [K05366; EC 2.4.99.28, 3.4.16.4]
- RPK_04700: penicillin-binding protein [K05515; EC 3.4.16.4]
- RPK_04320: peptidoglycan glycosyltransferase [K05837; EC 2.4.99.28]
- RPK_03455: penicillin-binding protein dacF [K07258; EC 3.4.16.4]

Name of this pathway: Peptidoglycan biosynthesis - Rickettsia rickettsii Hlp#2
KEGG pathway rrp00550
Class: Metabolism > Glycan biosynthesis and metabolism

Peptidoglycan is a macromolecule made of long aminosugar strands cross-linked by short peptides. It forms the cell wall in bacteria surrounding the cytoplasmic membrane. The glycan strands are typically comprised of repeating N-acetylglucosamine (GlcNAc) and N-acetylmuramic acid (MurNAc) disaccharides. Each MurNAc is linked to a peptide of three to five amino acid residues. Disaccharide subunits are first assembled on the cytoplasmic side of the bacterial membrane on a polyisoprenoid anchor (lipid I and II). Polymerization of disaccharide subunits by transglycosylases and cross-linking of glycan strands by transpeptidases occur on the other side of the membrane. Bacterial cell wall biosynthesis inhibitors form a major class of antibiotics.
